AGORA 1.03 Abiotrophia defectiva ATCC 49176: Butanoate metabolism
Organism: Abiotrophia defectiva ATCC 49176
4 reactions and 3 genes.

reaction | equation | compartment | EC | gene rule | PMID
BTDD_RR: R R butanediol dehydrogenase | R R 2 3 Butanediol + NAD+ <-> (R)-Acetoin + H+ + NADH | cytosol | 1.1.1.4 | 592010.4.peg.2475 | -
MALDDH: malate decarboxylating oxidoreductase (decarboxylating) | D-Malate + NAD+ -> CO2 + NADH + pyruvate | cytosol | 1.1.1.83 | 592010.4.peg.941 and 592010.4.peg.941 | -
PHPB2i: acetoacetyl-CoA reductase reversible | Acetoacetyl-CoA + H+ + NADPH -> (S)-3-hydroxybutanoyl-CoA(4-) + NADP+ | cytosol | - | 592010.4.peg.1370 | -
SBTDOX: (S,S)-Butane-2,3-diol:NAD+ oxidoreductase | (S,S)-2,3-Butanediol + NAD+ <-> (S)-Acetoin + H+ + NADH | cytosol | - | 592010.4.peg.2475 | -